D-Glutamine and D-glutamate metabolism in Methylomonas koyamae
Subsystem of mko_add_from_modelseed (xinlia/BuildGEM), a genome-scale metabolic model of Methylomonas koyamae. It holds 3 reactions.
The model file names no subsystems; reactions are grouped by the subsystem or pathway that their identifiers have in BiGG, VMH, KEGG or MetaCyc, so a group may be only a fragment of its pathway.

1. glutamate racemase (rxn00193_c0), EC 5.1.1.3
   L-Glutamate <=> D-Glutamate  (cytosol)

2. UDP-N-acetylmuramoyl-L-alanine:D-glutamate ligase(ADP-forming) (rxn02008_c0), EC 6.3.2.9
   UDP-N-acetylmuramoyl-L-alanine + ATP + D-Glutamate => ADP + Phosphate + H+ + UDP-N-acetylmuramoyl-L-alanyl-D-glutamate  (cytosol)

3. UDP-N-acetylmuramate:L-alanine ligase (ADP-forming) (rxn02286_c0), EC 6.3.2.8
   ATP + L-Alanine + UDP-MurNAc => ADP + Phosphate + H+ + UDP-N-acetylmuramoyl-L-alanine  (cytosol)